AGORA2 Salmonella enterica subsp enterica serovar Enteritidis str CDC 2010K 1575: Pyrimidine catabolism
Organism: Salmonella enterica subsp enterica serovar Enteritidis str CDC 2010K 1575
12 reactions and 8 genes.

1. Cytosine Deaminase (CSND), EC 3.5.4.1
   cytosine + H2O + H+ → Ammonium + uracil  (cytosol)
   Genes: SEEE1575_RS33275

2. Pyrimidine-Nucleoside Phosphorylase (Uracil) (PYNP2r), EC 2.4.2.2, 2.4.2.3
   phosphate + Uridine ⇌ alpha-D-Ribose 1-phosphate + uracil  (cytosol)
   Genes: SEEE1575_RS42890

3. DUTP Diphosphatase (DUTPDP), EC 3.6.1.-, 3.6.1.23, 3.6.1.9
   dUTP + H2O → dUMP + H+ + Diphosphate  (cytosol)
   Genes: SEEE1575_RS36960

4. 5-Nucleotidase (dUMP) (NTD1), EC 3.1.3.5, 3.1.3.89
   dUMP + H2O → Deoxyuridine + phosphate  (cytosol)
   Genes: (SEEE1575_RS25450 or SEEE1575_RS41445) or SEEE1575_RS35310

5. 5-Methylcytosine aminohydrolase (MCSNAH1r), EC 3.5.4.1
   5-Methylcytosine + H2O + H+ → Ammonium + Thymine  (cytosol)
   Genes: SEEE1575_RS33275

6. Thymidine Phosphorylase (TMDPP), EC 2.4.2.2, 2.4.2.4
   phosphate + Thymidine ⇌ 2-Deoxy-D-ribose 1-phosphate + Thymine  (cytosol)
   Genes: SEEE1575_RS41145

7. 5-Nucleotidase (UMP) (NTD2), EC 3.1.3.5
   H2O + UMP → phosphate + Uridine  (cytosol)
   Genes: SEEE1575_RS41445 or SEEE1575_RS25450

8. 5-Nucleotidase (dCMP) (NTD3), EC 3.1.3.5, 3.1.3.89
   dCMP + H2O → Deoxycytidine + phosphate  (cytosol)
   Genes: SEEE1575_RS25450 or SEEE1575_RS41445

9. Deoxycytidine Deaminase (DCYTD), EC 3.5.4.5
   Deoxycytidine + H2O + H+ → Deoxyuridine + Ammonium  (cytosol)
   Genes: SEEE1575_RS38890

10. 5-Nucleotidase (CMP) (NTD4), EC 3.1.3.5, 3.1.3.91
   CMP + H2O → Cytidine + phosphate  (cytosol)
   Genes: SEEE1575_RS25450 or SEEE1575_RS41445

11. Cytidine Deaminase (CYTD), EC 3.5.4.5
   Cytidine + H2O + H+ → Ammonium + Uridine  (cytosol)
   Genes: SEEE1575_RS38890

12. 5-Nucleotidase (dTMP) (NTD5), EC 3.1.3.35, 3.1.3.5, 3.1.3.89
   dTMP + H2O → phosphate + Thymidine  (cytosol)
   Genes: SEEE1575_RS25450 or SEEE1575_RS41445